Leaf374 (apachecolab/GEM-Generation-Pipeline): Glycine, serine, alanine and threonine metabolism
Organism: an organism or community that the file does not name
14 reactions and 16 genes.

1. Aspartate kinase (ASPK), EC 2.7.2.4
   L-Aspartate + ATP <=> 4-Phospho-L-aspartate + ADP  (cytosol)
   Genes: WP_056863160.1 or WP_056904783.1

2. Aspartate-semialdehyde dehydrogenase (ASAD), EC 1.2.1.11
   L-Aspartate 4-semialdehyde + NADP+ + Phosphate <=> 4-Phospho-L-aspartate + H+ + NADPH  (cytosol)
   Genes: WP_056863161.1

3. CHOLINE-SULFATASE-RXN (CHOLSH), EC 3.1.6.6
   Choline sulfate + H_2O => Choline + H+ + Sulfate  (cytosol)

4. Choline dehydrogenase (CHOLD), EC 1.1.1.1
   Choline + NAD+ => Betaine aldehyde + H+ + NADH  (cytosol)
   Genes: WP_228942774.1

5. Betaine-aldehyde dehydrogenase (BETALDHx), EC 1.2.1.8
   Betaine aldehyde + H_2O + NAD+ => Glycine betaine + 2 H+ + NADH  (cytosol)
   Genes: WP_228941295.1 or WP_228941357.1

6. Betaine-aldehyde dehydrogenase (BETALDHy), EC 1.2.1.8
   Betaine aldehyde + H_2O + NADP+ => Glycine betaine + 2 H+ + NADPH  (cytosol)
   Genes: WP_228941357.1

7. Homoserine dehydrogenase (NADPH) (HSDy), EC 1.1.1.3
   L-Homoserine + NADP+ <=> L-Aspartate 4-semialdehyde + H+ + NADPH  (cytosol)
   Genes: WP_056864109.1

8. Homoserine kinase (HSK), EC 2.7.1.39
   ATP + L-Homoserine => ADP + H+ + O-Phospho-L-homoserine  (cytosol)
   Genes: WP_228942474.1

9. D-serine deaminase (SERD_D), EC 4.3.1.18
   D-Serine => Ammonium + Pyruvate  (cytosol)
   Genes: WP_228941436.1

10. L-threonine dehydrogenase (THRD), EC 1.1.1.103
   NAD+ + L-Threonine => L-2-Amino-3-oxobutanoate + H+ + NADH  (cytosol)
   Genes: WP_056904732.1 or WP_228941732.1

11. L-2-amino-3-oxobutanoate decarboxylation (spontaneous) (AOBUTDs), EC 1.1.1.381
   L-2-Amino-3-oxobutanoate + H+ => Aminoacetone + CO_2  (cytosol)
   Genes: none (spontaneous)

12. Glycine-cleavage complex (GCCa), EC 1.4.4.2
   Glycine + H+ + Lipoylprotein S2X => S Aminomethyldihydrolipoylprotein CH6NS2X + CO_2  (cytosol)
   Genes: WP_228942757.1 or WP_228943227.1

13. Glycine cleavage complex (GCCb), EC 2.1.2.10
   S Aminomethyldihydrolipoylprotein CH6NS2X + 5,6,7,8-Tetrahydrofolate => Dihydrolipolprotein H2S2X + 5,10-Methylenetetrahydrofolate + Ammonium  (cytosol)
   Genes: WP_056864483.1 and WP_228942026.1

14. Glycine-cleavage complex (GCCc), EC 1.8.1.4
   Dihydrolipolprotein H2S2X + NAD+ => H+ + Lipoylprotein S2X + NADH  (cytosol)
   Genes: WP_056863894.1 or WP_228943227.1